Model Exported from COBRA Toolbox (LucianaMartins26/DielModels): Aminobenzoate degradation
Organism: an organism or community that the file does not name
6 reactions and 6 genes.
The model file names no subsystems; reactions are grouped by the subsystem or pathway that their identifiers have in BiGG, VMH, KEGG or MetaCyc, so a group may be only a fragment of its pathway.

1. Benzoyl phosphate phosphohydrolase (R01421)
   H2O + Benzoyl phosphate ⇌ Orthophosphate + Benzoate  (cytosol)
   Genes: 102603974

2. Acylamide aminohydrolase (R05590)
   H2O + Benzamide ⇌ NH3 + Benzoate  (cytosol)
   Genes: 102592174 and 102579686 and 107063080

3. 4-Nitrophenyl phosphate phosphohydrolase (R03024)
   H2O + 4_Nitrophenyl phosphate ⇌ Orthophosphate + 4_Nitrophenol  (cytosol)
   Genes: 102582148

4. rxn03577 (R05265)
   3 H+ + Oxygen + 4_Nitrocatechol ⇌ H2O + Nitrite + Benzene_1,2,4_triol  (cytosol)
   Genes: 102605728

5. rxn07511 (R07697)
   Oxygen + Phenylboronic acid ⇌ Phenol + Boric acid  (cytosol)
   Genes: 102605728

6. rxn07514 (R07700)
   Oxygen + Aniline ⇌ NH3 + Catechol  (cytosol)
   Genes: 102605728